One subsystem of AGORA2 Escherichia coli 8 0569, a genome-scale metabolic model of Escherichia coli 8 0569, version 2.01: 27 reactions and 17 genes.

1. oxidoreductase, EC 1.14.13.-
   2-Octaprenyl-3-methyl-6-methoxy-1,4-benzoquinone + NADPH + O2 => H2O + NADP+ + 2-Octaprenyl-3-methyl-5-hydroxy-6-methoxy-1,4-benzoquinone  (cytosol)
   Genes: 1005464.3.657_16.peg

2. 3-demethylubiquinone-9 3-o-methyltransferase, EC 2.1.1.64
   S-Adenosyl-L-methionine + 2-Octaprenyl-3-methyl-5-hydroxy-6-methoxy-1,4-benzoquinone <=> S-Adenosyl-L-homocysteine + Ubiquinone-8  (cytosol)
   Genes: 1005464.3.2229_11.peg or 1005464.3.2229_11.peg

3. S-adenosylmethione,2-demthylmenaquinone methyltransferase (menaquinone 7)
   S-Adenosyl-L-homocysteine + Menaquinol 7 + NADP+ => 2-Demethylmenaquinone 7 + S-Adenosyl-L-methionine + NADPH  (cytosol)

4. 1,4-dihydroxy-2-naphthoate polyprenyltransferase, EC 2.5.1.74
   2-Demethylmenaquinone 7 + CO2 + NADH + Diphosphate => 1,4-Dihydroxy-2-naphthoate + all-trans-Heptaprenyl diphosphate + NAD+  (cytosol)

5. 1,4-dihydroxy-2-naphthoate octaprenyltransferase
   1,4-Dihydroxy-2-naphthoate + all-trans-Octaprenyl diphosphate => 2-Demethylmenaquinone 8 + CO2 + H+ + Diphosphate  (cytosol)
   Genes: 1005464.3.4113.peg

6. S-adenosylmethione:2-demthylmenaquinone methyltransferase (menaquinone 8)
   2-Demethylmenaquinone 8 + S-Adenosyl-L-methionine <=> S-Adenosyl-L-homocysteine + H+ + Menaquinone 8  (cytosol)
   Genes: 1005464.3.4010.peg

7. 1,4-dihydroxy-2-naphthoate octaprenyltransferase, EC 2.5.1.74
   1,4-Dihydroxy-2-naphthoate + H+ + all-trans-Octaprenyl diphosphate => 2-Demethylmenaquinol 8 + CO2 + Diphosphate  (cytosol)

8. S-adenosylmethione:2-demthylmenaquinole methyltransferase (menaquinone 8), EC 2.1.1.163
   2-Demethylmenaquinol 8 + S-Adenosyl-L-methionine => S-Adenosyl-L-homocysteine + H+ + Menaquinol 8  (cytosol)

9. 3-Dimethylubiquinonol 3-methyltransferase, EC 2.1.1.64
   2-Octaprenyl-3-methyl-5-hydroxy-6-methoxy-1,4-benzoquinol + S-Adenosyl-L-methionine => S-Adenosyl-L-homocysteine + H+ + Ubiquinol-8  (cytosol)

10. 2-octaprenyl-6-hydroxyphenol methylase, EC 2.1.1.222, 2.1.1.64
   2-Octaprenyl-6-hydroxyphenol + S-Adenosyl-L-methionine => 2-Octaprenyl-6-methoxyphenol + S-Adenosyl-L-homocysteine + H+  (cytosol)
   Genes: 1005464.3.2229_11.peg or 1005464.3.2229_11.peg

11. 2-octaprenyl-6-methoxyphenol hydroxylase, EC 1.14.13.-
   2-Octaprenyl-6-methoxyphenol + O2 => 2-Octaprenyl-6-methoxy-1,4-benzoquinone + H2O  (cytosol)
   Genes: 1005464.3.3050.peg

12. 2-octaprenyl-6-methoxyphenol hydroxylase (anaerobic), EC 1.14.13.-
   2-Octaprenyl-6-methoxyphenol + 2 ATP + 3 H2O + NAD+ => 2-Octaprenyl-6-methoxy-1,4-benzoquinol + 2 ADP + 3 H+ + NADH + 2 phosphate  (cytosol)

13. 2-Octaprenyl-6-methoxy-benzoquinol methylase, EC 2.1.1.201
   2-Octaprenyl-6-methoxy-1,4-benzoquinol + S-Adenosyl-L-methionine => 2-Octaprenyl-3-methyl-6-methoxy- 1,4-benzoquinol + S-Adenosyl-L-homocysteine + H+  (cytosol)

14. 2-Octaprenyl-3-methyl-6-methoxy-1,4-benzoquinol hydroxylase (anaerobic), EC 1.14.13.-
   2-Octaprenyl-3-methyl-6-methoxy- 1,4-benzoquinol + 2 ATP + 3 H2O + NAD+ => 2-Octaprenyl-3-methyl-5-hydroxy-6-methoxy-1,4-benzoquinol + 2 ADP + 3 H+ + NADH + 2 phosphate  (cytosol)

15. Chorismate pyruvate lyase, EC 4.1.3.40
   chorismate => 4-hydroxybenzoate + Pyruvate  (cytosol)
   Genes: 1005464.3.4219_1.peg

16. Hydroxybenzoate octaprenyltransferase, EC 2.5.1.39
   4-hydroxybenzoate + all-trans-Octaprenyl diphosphate => 3-Octaprenyl-4-hydroxybenzoate + Diphosphate  (cytosol)
   Genes: 1005464.3.4220_4.peg

17. Octaprenyl-hydroxybenzoate decarboxylase, EC 4.1.1.-
   3-Octaprenyl-4-hydroxybenzoate + H+ => 2-Octaprenylphenol + CO2  (cytosol)
   Genes: 1005464.3.4018_6.peg

18. 2-Octaprenylphenol hydroxylase (anaerobic)
   2-Octaprenylphenol + 2 ATP + 3 H2O + NAD+ => 2-Octaprenyl-6-hydroxyphenol + 2 ADP + 3 H+ + NADH + 2 phosphate  (cytosol)

19. 2 succinyl 6 hydroxy 2 4 cyclohexadiene 1 carboxylate synthase, EC 4.2.99.20, 2.2.1.9
   2-Oxoglutarate + H+ + Isochorismate <=> 2-Succinyl-6-hydroxy-2,4-cyclohexadiene-1-carboxylate + CO2 + Pyruvate  (cytosol)

20. O-succinylbenzoate-CoA synthase, EC 4.2.1.-
   2-Succinyl-6-hydroxy-2,4-cyclohexadiene-1-carboxylate => H2O + o-Succinylbenzoate  (cytosol)
   Genes: 1005464.3.2262.peg

21. o-succinylbenzoate-CoA ligase, EC 6.2.1.26
   ATP + CoA + o-Succinylbenzoate => AMP + Diphosphate + O-Succinylbenzoyl-CoA  (cytosol)
   Genes: 1005464.3.2261.peg

22. 1,4-dihydroxy-2-naphthoyl-CoA synthase
   H+ + O-Succinylbenzoyl-CoA => 1,4-Dihydroxy-2-naphthoyl-CoA + H2O  (cytosol)
   Genes: BC17_RS11090

23. 1,4-dihydroxy-2-naphthoyl-CoA hydrolase
   1,4-Dihydroxy-2-naphthoyl-CoA + H2O => CoA + 1,4-Dihydroxy-2-naphthoate + H+  (cytosol)
   Genes: 1005464.3.1647.peg

24. naphthoate synthase, EC 4.1.3.36
   O-Succinylbenzoyl-CoA => CoA + 1,4-Dihydroxy-2-naphthoate  (cytosol)
   Genes: 1005464.3.2263.peg

25. isochorismate synthase, EC 5.4.99.6
   chorismate <=> Isochorismate  (cytosol)
   Genes: 1005464.3.584.peg or 1005464.3.2266.peg

26. 2-succinyl-5-enolpyruvyl-6-hydroxy-3-cyclohexene-1-carboxylic-acid synthase, EC 2.2.1.9
   2-Oxoglutarate + H+ + Isochorismate => 2-Succinyl-5-enolpyruvyl-6-hydroxy-3-cyclohexene-1-carboxylate + CO2  (cytosol)
   Genes: 1005464.3.2265.peg

27. 2-succinyl-6-hydroxy-2,4-cyclohexadiene-1-carboxylate synthase, EC 4.2.99.20
   2-Succinyl-5-enolpyruvyl-6-hydroxy-3-cyclohexene-1-carboxylate => 2-Succinyl-6-hydroxy-2,4-cyclohexadiene-1-carboxylate + Pyruvate  (cytosol)
   Genes: 1005464.3.2264.peg

Genes: 1005464.3.657_16.peg, 1005464.3.3050.peg, 1005464.3.4010.peg, 1005464.3.4219_1.peg, 1005464.3.4113.peg, BC17_RS11090, 1005464.3.2229_11.peg, 1005464.3.4220_4.peg, 1005464.3.584.peg, 1005464.3.2266.peg, 1005464.3.1647.peg, 1005464.3.2263.peg, 1005464.3.4018_6.peg, 1005464.3.2265.peg, 1005464.3.2264.peg, 1005464.3.2261.peg, 1005464.3.2262.peg

Subsystem: Ubiquinone and other terpenoid-quinone biosynthesis